# Metabolic pathways - Cytobacillus solani (part 1 of 7)
KEGG pathway csoa01100
Organism: Cytobacillus solani (Prokaryotes > Bacteria > Bacilli > Cytobacillus)
Genes are placed on KEGG's reference pathway by orthology. The organism may not use every step.
Only part of this genome's gene assignments is listed here.
Class: Pathway map

Fatty acid biosynthesis, elongation (module M00083, complete in this genome):
Step 1: Acetyl-[acyl-carrier protein] + Malonyl-[acyl-carrier protein] <=> Acetoacetyl-[acp]. Acetyl-[acyl-carrier protein] + Malonyl-[acyl-carrier protein] <=> Acetoacetyl-[acp] + CO2 + Acyl-carrier protein (R04355, EC 2.3.1.179). Catalysed by 3-oxoacyl-[acyl-carrier-protein] synthase II: fabF (LIS82_06140), fabF (LIS82_09330).
Step 2: Acetoacetyl-[acp] <=> (3R)-3-Hydroxybutanoyl-[acyl-carrier protein]. (3R)-3-Hydroxybutanoyl-[acyl-carrier protein] + NADP+ <=> Acetoacetyl-[acp] + NADPH + H+ (R04533, EC 1.1.1.100). Catalysed by 3-oxoacyl-[acyl-carrier protein] reductase: fabG (LIS82_11075), LIS82_11590, LIS82_14895, LIS82_15605, LIS82_17240.
Step 3: (3R)-3-Hydroxybutanoyl-[acyl-carrier protein] <=> But-2-enoyl-[acyl-carrier protein]. (3R)-3-Hydroxybutanoyl-[acyl-carrier protein] <=> But-2-enoyl-[acyl-carrier protein] + H2O (R04428, EC 4.2.1.59). Catalysed by 3-hydroxyacyl-[acyl-carrier-protein] dehydratase: fabZ (LIS82_25085).
Step 4: But-2-enoyl-[acyl-carrier protein] <=> Butyryl-[acp]. Butyryl-[acp] + NAD+ <=> But-2-enoyl-[acyl-carrier protein] + NADH + H+ (R04429, EC 1.3.1.9). Catalysed by enoyl-[acyl-carrier protein] reductase I: fabI (LIS82_09490); enoyl-[acyl-carrier protein] reductase II: LIS82_12700. Alternatively: Butyryl-[acp] + NADP+ <=> But-2-enoyl-[acyl-carrier protein] + NADPH + H+ (R04430, EC 1.3.1.10, 1.3.1.104). Catalysed by enoyl-[acyl-carrier protein] reductase I: fabI; enoyl-[acyl-carrier protein] reductase III: fabL (LIS82_05480).
Step 5: Butyryl-[acp] + Malonyl-[acyl-carrier protein] <=> 3-Oxohexanoyl-[acp]. Butyryl-[acp] + Malonyl-[acyl-carrier protein] <=> 3-Oxohexanoyl-[acp] + CO2 + Acyl-carrier protein (R04952, EC 2.3.1.179). Catalysed by 3-oxoacyl-[acyl-carrier-protein] synthase II: fabF.
Step 6: 3-Oxohexanoyl-[acp] <=> (3R)-3-Hydroxyhexanoyl-[acyl-carrier protein]. (3R)-3-Hydroxyhexanoyl-[acyl-carrier protein] + NADP+ <=> 3-Oxohexanoyl-[acp] + NADPH + H+ (R04953, EC 1.1.1.100). Catalysed by 3-oxoacyl-[acyl-carrier protein] reductase: fabG, LIS82_11590, LIS82_14895, LIS82_15605, LIS82_17240.
Step 7: (3R)-3-Hydroxyhexanoyl-[acyl-carrier protein] <=> trans-Hex-2-enoyl-[acp]. (3R)-3-Hydroxyhexanoyl-[acyl-carrier protein] <=> trans-Hex-2-enoyl-[acp] + H2O (R04954, EC 4.2.1.59). Catalysed by 3-hydroxyacyl-[acyl-carrier-protein] dehydratase: fabZ.
Step 8: trans-Hex-2-enoyl-[acp] <=> Hexanoyl-[acp]. Hexanoyl-[acp] + NAD+ <=> trans-Hex-2-enoyl-[acp] + NADH + H+ (R04955, EC 1.3.1.9). Catalysed by enoyl-[acyl-carrier protein] reductase I: fabI; enoyl-[acyl-carrier protein] reductase II: LIS82_12700. Alternatively: Hexanoyl-[acp] + NADP+ <=> trans-Hex-2-enoyl-[acp] + NADPH + H+ (R04956, EC 1.3.1.10, 1.3.1.104). Catalysed by enoyl-[acyl-carrier protein] reductase I: fabI; enoyl-[acyl-carrier protein] reductase III: fabL.
Step 9: Hexanoyl-[acp] + Malonyl-[acyl-carrier protein] <=> 3-Oxooctanoyl-[acp]. Hexanoyl-[acp] + Malonyl-[acyl-carrier protein] <=> 3-Oxooctanoyl-[acp] + CO2 + Acyl-carrier protein (R04957, EC 2.3.1.179). Catalysed by 3-oxoacyl-[acyl-carrier-protein] synthase II: fabF.
Step 10: 3-Oxooctanoyl-[acp] <=> (3R)-3-Hydroxyoctanoyl-[acyl-carrier protein]. (3R)-3-Hydroxyoctanoyl-[acyl-carrier protein] + NADP+ <=> 3-Oxooctanoyl-[acp] + NADPH + H+ (R04536, EC 1.1.1.100). Catalysed by 3-oxoacyl-[acyl-carrier protein] reductase: fabG, LIS82_11590, LIS82_14895, LIS82_15605, LIS82_17240.
Step 11: (3R)-3-Hydroxyoctanoyl-[acyl-carrier protein] <=> trans-Oct-2-enoyl-[acp]. (3R)-3-Hydroxyoctanoyl-[acyl-carrier protein] <=> trans-Oct-2-enoyl-[acp] + H2O (R04537, EC 4.2.1.59). Catalysed by 3-hydroxyacyl-[acyl-carrier-protein] dehydratase: fabZ.
Step 12: trans-Oct-2-enoyl-[acp] <=> Octanoyl-[acp]. Octanoyl-[acp] + NAD+ <=> trans-Oct-2-enoyl-[acp] + NADH + H+ (R04958, EC 1.3.1.9). Catalysed by enoyl-[acyl-carrier protein] reductase I: fabI; enoyl-[acyl-carrier protein] reductase II: LIS82_12700. Alternatively: Octanoyl-[acp] + NADP+ <=> trans-Oct-2-enoyl-[acp] + NADPH + H+ (R04959, EC 1.3.1.10, 1.3.1.104). Catalysed by enoyl-[acyl-carrier protein] reductase I: fabI; enoyl-[acyl-carrier protein] reductase III: fabL.
Step 13: Octanoyl-[acp] + Malonyl-[acyl-carrier protein] <=> 3-Oxodecanoyl-[acp]. Octanoyl-[acp] + Malonyl-[acyl-carrier protein] <=> 3-Oxodecanoyl-[acp] + CO2 + Acyl-carrier protein (R04960, EC 2.3.1.179). Catalysed by 3-oxoacyl-[acyl-carrier-protein] synthase II: fabF.
Step 14: 3-Oxodecanoyl-[acp] <=> (3R)-3-Hydroxydecanoyl-[acyl-carrier protein]. (3R)-3-Hydroxydecanoyl-[acyl-carrier protein] + NADP+ <=> 3-Oxodecanoyl-[acp] + NADPH (R04534, EC 1.1.1.100). Catalysed by 3-oxoacyl-[acyl-carrier protein] reductase: fabG, LIS82_11590, LIS82_14895, LIS82_15605, LIS82_17240.
Step 15: (3R)-3-Hydroxydecanoyl-[acyl-carrier protein] <=> trans-Dec-2-enoyl-[acp]. (3R)-3-Hydroxydecanoyl-[acyl-carrier protein] <=> trans-Dec-2-enoyl-[acp] + H2O (R04535, EC 4.2.1.59). Catalysed by 3-hydroxyacyl-[acyl-carrier-protein] dehydratase: fabZ.
Step 16: trans-Dec-2-enoyl-[acp] <=> Decanoyl-[acp]. Decanoyl-[acp] + NAD+ <=> trans-Dec-2-enoyl-[acp] + NADH + H+ (R04961, EC 1.3.1.9). Catalysed by enoyl-[acyl-carrier protein] reductase I: fabI; enoyl-[acyl-carrier protein] reductase II: LIS82_12700. Alternatively: Decanoyl-[acp] + NADP+ <=> trans-Dec-2-enoyl-[acp] + NADPH + H+ (R04962, EC 1.3.1.10, 1.3.1.104). Catalysed by enoyl-[acyl-carrier protein] reductase I: fabI; enoyl-[acyl-carrier protein] reductase III: fabL.
Step 17: Decanoyl-[acp] + Malonyl-[acyl-carrier protein] <=> 3-Oxododecanoyl-[acp]. Decanoyl-[acp] + Malonyl-[acyl-carrier protein] <=> 3-Oxododecanoyl-[acp] + CO2 + Acyl-carrier protein (R04963, EC 2.3.1.179). Catalysed by 3-oxoacyl-[acyl-carrier-protein] synthase II: fabF.
Step 18: 3-Oxododecanoyl-[acp] <=> (3R)-3-Hydroxydodecanoyl-[acyl-carrier protein]. (3R)-3-Hydroxydodecanoyl-[acyl-carrier protein] + NADP+ <=> 3-Oxododecanoyl-[acp] + NADPH + H+ (R04964, EC 1.1.1.100). Catalysed by 3-oxoacyl-[acyl-carrier protein] reductase: fabG, LIS82_11590, LIS82_14895, LIS82_15605, LIS82_17240.
Step 19: (3R)-3-Hydroxydodecanoyl-[acyl-carrier protein] <=> trans-Dodec-2-enoyl-[acp]. (3R)-3-Hydroxydodecanoyl-[acyl-carrier protein] <=> trans-Dodec-2-enoyl-[acp] + H2O (R04965, EC 4.2.1.59). Catalysed by 3-hydroxyacyl-[acyl-carrier-protein] dehydratase: fabZ.
Step 20: trans-Dodec-2-enoyl-[acp] <=> Dodecanoyl-[acyl-carrier protein]. Dodecanoyl-[acyl-carrier protein] + NAD+ <=> trans-Dodec-2-enoyl-[acp] + NADH + H+ (R04724, EC 1.3.1.9). Catalysed by enoyl-[acyl-carrier protein] reductase I: fabI; enoyl-[acyl-carrier protein] reductase II: LIS82_12700. Alternatively: Dodecanoyl-[acyl-carrier protein] + NADP+ <=> trans-Dodec-2-enoyl-[acp] + NADPH + H+ (R04725, EC 1.3.1.10, 1.3.1.104). Catalysed by enoyl-[acyl-carrier protein] reductase I: fabI; enoyl-[acyl-carrier protein] reductase III: fabL.
Step 21: Dodecanoyl-[acyl-carrier protein] + Malonyl-[acyl-carrier protein] <=> 3-Oxotetradecanoyl-[acp]. Dodecanoyl-[acyl-carrier protein] + Malonyl-[acyl-carrier protein] <=> 3-Oxotetradecanoyl-[acp] + CO2 + Acyl-carrier protein (R04726, EC 2.3.1.179). Catalysed by 3-oxoacyl-[acyl-carrier-protein] synthase II: fabF.
Step 22: 3-Oxotetradecanoyl-[acp] <=> (3R)-3-Hydroxytetradecanoyl-[acyl-carrier protein]. (3R)-3-Hydroxytetradecanoyl-[acyl-carrier protein] + NADP+ <=> 3-Oxotetradecanoyl-[acp] + NADPH + H+ (R04566, EC 1.1.1.100). Catalysed by 3-oxoacyl-[acyl-carrier protein] reductase: fabG, LIS82_11590, LIS82_14895, LIS82_15605, LIS82_17240.
Step 23: (3R)-3-Hydroxytetradecanoyl-[acyl-carrier protein] <=> trans-Tetradec-2-enoyl-[acp]. (3R)-3-Hydroxytetradecanoyl-[acyl-carrier protein] <=> trans-Tetradec-2-enoyl-[acp] + H2O (R04568, EC 4.2.1.59). Catalysed by 3-hydroxyacyl-[acyl-carrier-protein] dehydratase: fabZ.
Step 24: trans-Tetradec-2-enoyl-[acp] <=> Tetradecanoyl-[acp]. Tetradecanoyl-[acp] + NAD+ <=> trans-Tetradec-2-enoyl-[acp] + NADH + H+ (R04966, EC 1.3.1.9). Catalysed by enoyl-[acyl-carrier protein] reductase I: fabI; enoyl-[acyl-carrier protein] reductase II: LIS82_12700. Alternatively: Tetradecanoyl-[acp] + NADP+ <=> trans-Tetradec-2-enoyl-[acp] + NADPH + H+ (R04967, EC 1.3.1.10, 1.3.1.104). Catalysed by enoyl-[acyl-carrier protein] reductase I: fabI; enoyl-[acyl-carrier protein] reductase III: fabL.
Step 25: Tetradecanoyl-[acp] + Malonyl-[acyl-carrier protein] <=> 3-Oxohexadecanoyl-[acp]. Tetradecanoyl-[acp] + Malonyl-[acyl-carrier protein] <=> 3-Oxohexadecanoyl-[acp] + CO2 + Acyl-carrier protein (R04968, EC 2.3.1.179). Catalysed by 3-oxoacyl-[acyl-carrier-protein] synthase II: fabF.
Step 26: 3-Oxohexadecanoyl-[acp] <=> (3R)-3-Hydroxypalmitoyl-[acyl-carrier protein]. (3R)-3-Hydroxypalmitoyl-[acyl-carrier protein] + NADP+ <=> 3-Oxohexadecanoyl-[acp] + NADPH + H+ (R04543, EC 1.1.1.100). Catalysed by 3-oxoacyl-[acyl-carrier protein] reductase: fabG, LIS82_11590, LIS82_14895, LIS82_15605, LIS82_17240.
Step 27: (3R)-3-Hydroxypalmitoyl-[acyl-carrier protein] <=> trans-Hexadec-2-enoyl-[acp]. (3R)-3-Hydroxypalmitoyl-[acyl-carrier protein] <=> trans-Hexadec-2-enoyl-[acp] + H2O (R04544, EC 4.2.1.59). Catalysed by 3-hydroxyacyl-[acyl-carrier-protein] dehydratase: fabZ.
Step 28: trans-Hexadec-2-enoyl-[acp] <=> Hexadecanoyl-[acp]. Hexadecanoyl-[acp] + NAD+ <=> trans-Hexadec-2-enoyl-[acp] + NADH + H+ (R04969, EC 1.3.1.9). Catalysed by enoyl-[acyl-carrier protein] reductase I: fabI; enoyl-[acyl-carrier protein] reductase II: LIS82_12700. Alternatively: Hexadecanoyl-[acp] + NADP+ <=> trans-Hexadec-2-enoyl-[acp] + NADPH + H+ (R04970, EC 1.3.1.10, 1.3.1.104). Catalysed by enoyl-[acyl-carrier protein] reductase I: fabI; enoyl-[acyl-carrier protein] reductase III: fabL.

Citrate cycle (TCA cycle, Krebs cycle) (module M00009, complete in this genome):
Step 1: Acetyl-CoA + Oxaloacetate <=> Citrate. Citrate + CoA <=> Acetyl-CoA + H2O + Oxaloacetate (R00351, EC 2.3.3.1, 2.3.3.5). Catalysed by citrate synthase: LIS82_03885; 2-methylcitrate synthase: citZ (LIS82_20850).
Step 2: Citrate <=> Isocitrate. Citrate <=> cis-Aconitate + H2O (R01325, EC 4.2.1.3). Catalysed by aconitate hydratase A / 2-methylisocitrate dehydratase: acnA (LIS82_12900). Then: Isocitrate <=> cis-Aconitate + H2O (R01900, EC 4.2.1.3). Catalysed by aconitate hydratase A / 2-methylisocitrate dehydratase: acnA. Alternatively: Citrate <=> Isocitrate (R01324, EC 4.2.1.3). Catalysed by aconitate hydratase A / 2-methylisocitrate dehydratase: acnA.
Step 3: Isocitrate <=> 2-Oxoglutarate. Isocitrate + NADP+ <=> Oxalosuccinate + NADPH + H+ (R01899, EC 1.1.1.42). Catalysed by isocitrate dehydrogenase: icd (LIS82_20845). Then: Oxalosuccinate <=> 2-Oxoglutarate + CO2 (R00268, EC 1.1.1.42). Catalysed by isocitrate dehydrogenase: icd. Alternatively: Isocitrate + NADP+ <=> 2-Oxoglutarate + CO2 + NADPH + H+ (R00267, EC 1.1.1.42). Catalysed by isocitrate dehydrogenase: icd.
Step 4: 2-Oxoglutarate + Enzyme N6-(lipoyl)lysine => [Dihydrolipoyllysine-residue succinyltransferase] S-succinyldihydrolipoyllysine. 2-Oxoglutarate + Thiamin diphosphate <=> 3-Carboxy-1-hydroxypropyl-ThPP + CO2 (R00621, EC 1.2.4.2). Catalysed by 2-oxoglutarate dehydrogenase E1 component: LIS82_14405. Then: 3-Carboxy-1-hydroxypropyl-ThPP + Enzyme N6-(lipoyl)lysine <=> [Dihydrolipoyllysine-residue succinyltransferase] S-succinyldihydrolipoyllysine + Thiamin diphosphate (R03316, EC 1.2.4.2). Catalysed by 2-oxoglutarate dehydrogenase E1 component: LIS82_14405. Alternatively: 2-Oxoglutarate + Enzyme N6-(lipoyl)lysine <=> [Dihydrolipoyllysine-residue succinyltransferase] S-succinyldihydrolipoyllysine + CO2 (R01700, EC 1.2.4.2). Catalysed by 2-oxoglutarate dehydrogenase E1 component: LIS82_14405.
Step 5: [Dihydrolipoyllysine-residue succinyltransferase] S-succinyldihydrolipoyllysine => Succinyl-CoA + Enzyme N6-(dihydrolipoyl)lysine. Succinyl-CoA + Enzyme N6-(dihydrolipoyl)lysine <=> CoA + [Dihydrolipoyllysine-residue succinyltransferase] S-succinyldihydrolipoyllysine (R02570, EC 2.3.1.61). Catalysed by 2-oxoglutarate dehydrogenase E2 component (dihydrolipoamide succinyltransferase): odhB (LIS82_14400).
Step 6: Enzyme N6-(dihydrolipoyl)lysine <=> Enzyme N6-(lipoyl)lysine. Enzyme N6-(dihydrolipoyl)lysine + NAD+ <=> Enzyme N6-(lipoyl)lysine + NADH + H+ (R07618, EC 1.8.1.4). Catalysed by dihydrolipoyl dehydrogenase: lpdA (LIS82_10420), lpdA (LIS82_18925).
- Alternative to steps 4-5: 2-Oxoglutarate <=> Succinyl-CoA. 2 Reduced ferredoxin + Succinyl-CoA + CO2 + 2 H+ <=> 2 Oxidized ferredoxin + 2-Oxoglutarate + CoA (R01197, EC 1.2.7.11, 1.2.7.3). Catalysed by 2-oxoglutarate/2-oxoacid ferredoxin oxidoreductase subunit alpha: LIS82_11645; 2-oxoglutarate/2-oxoacid ferredoxin oxidoreductase subunit beta: LIS82_11650.
Step 7: Succinyl-CoA <=> Succinate. ATP + Succinate + CoA <=> ADP + Orthophosphate + Succinyl-CoA (R00405, EC 6.2.1.5). Catalysed by succinyl-CoA synthetase alpha subunit: sucD (LIS82_11170); succinyl-CoA synthetase beta subunit: sucC (LIS82_11165).
Step 8: Succinate <=> Fumarate. Quinone + Succinate <=> Hydroquinone + Fumarate (R02164, EC 1.3.5.1). Catalysed by succinate dehydrogenase flavoprotein subunit: sdhA (LIS82_20520); succinate dehydrogenase iron-sulfur subunit: LIS82_12995, sdhB (LIS82_20515); succinate dehydrogenase cytochrome b subunit: LIS82_13000.
Step 9: Fumarate <=> (S)-Malate. (S)-Malate <=> Fumarate + H2O (R01082, EC 4.2.1.2). Catalysed by fumarate hydratase, class I: LIS82_04740; fumarate hydratase, class II: fumC (LIS82_08340).
Step 10: (S)-Malate <=> Oxaloacetate. (S)-Malate + NAD+ <=> Oxaloacetate + NADH + H+ (R00342, EC 1.1.1.37). Catalysed by malate dehydrogenase: mdh (LIS82_20840). Alternatively: (S)-Malate + Quinone <=> Oxaloacetate + Hydroquinone (R00361, EC 1.1.5.4). Catalysed by malate dehydrogenase (quinone): LIS82_26230.

Tetrahydrofolate biosynthesis, GTP => THF (module M00126, complete in this genome):
Step 1: GTP <=> Formamidopyrimidine nucleoside triphosphate. GTP + H2O <=> Formamidopyrimidine nucleoside triphosphate (R00428, EC 3.5.4.16). Catalysed by GTP cyclohydrolase IA: folE (LIS82_18240).
Step 2: Formamidopyrimidine nucleoside triphosphate <=> 2,5-Diaminopyrimidine nucleoside triphosphate. Formamidopyrimidine nucleoside triphosphate + H2O <=> 2,5-Diaminopyrimidine nucleoside triphosphate + Formate (R05046, EC 3.5.4.16). Catalysed by GTP cyclohydrolase IA: folE.
Step 3: 2,5-Diaminopyrimidine nucleoside triphosphate <=> 2,5-Diamino-6-(5'-triphosphoryl-3',4'-trihydroxy-2'-oxopentyl)-amino-4-oxopyrimidine (R05048, EC 3.5.4.16). Catalysed by GTP cyclohydrolase IA: folE.
Step 4: 2,5-Diamino-6-(5'-triphosphoryl-3',4'-trihydroxy-2'-oxopentyl)-amino-4-oxopyrimidine <=> 7,8-Dihydroneopterin 3'-triphosphate. 7,8-Dihydroneopterin 3'-triphosphate + H2O <=> 2,5-Diamino-6-(5'-triphosphoryl-3',4'-trihydroxy-2'-oxopentyl)-amino-4-oxopyrimidine (R04639, EC 3.5.4.16). Catalysed by GTP cyclohydrolase IA: folE.
Step 5: 7,8-Dihydroneopterin 3'-triphosphate <=> Dihydroneopterin phosphate. Reaction R04638.
Step 6: Dihydroneopterin phosphate <=> 7,8-Dihydroneopterin. Reaction R04621.
- Alternative to steps 5-6: 7,8-Dihydroneopterin 3'-triphosphate <=> 7,8-Dihydroneopterin. 7,8-Dihydroneopterin 3'-triphosphate + 3 H2O <=> 7,8-Dihydroneopterin + 3 Orthophosphate (R04620, EC 3.1.3.1). Catalysed by alkaline phosphatase: LIS82_03605.
Step 7: 7,8-Dihydroneopterin <=> 6-(Hydroxymethyl)-7,8-dihydropterin. 7,8-Dihydroneopterin <=> Glycolaldehyde + 6-(Hydroxymethyl)-7,8-dihydropterin (R03504, EC 4.1.2.25). Catalysed by 7,8-dihydroneopterin aldolase/epimerase/oxygenase: folB (LIS82_00440).
Step 8: 6-(Hydroxymethyl)-7,8-dihydropterin <=> 6-Hydroxymethyl-7,8-dihydropterin diphosphate. ATP + 6-(Hydroxymethyl)-7,8-dihydropterin <=> AMP + 6-Hydroxymethyl-7,8-dihydropterin diphosphate (R03503, EC 2.7.6.3). Catalysed by 2-amino-4-hydroxy-6-hydroxymethyldihydropteridine diphosphokinase: folK (LIS82_00445).
Step 9: From the product of step 7: 6-(Hydroxymethyl)-7,8-dihydropterin <=> Dihydropteroate. 6-(Hydroxymethyl)-7,8-dihydropterin + 4-Aminobenzoate <=> Dihydropteroate + H2O (R03066, EC 2.5.1.15). Catalysed by dihydropteroate synthase: folP (LIS82_00435).
Step 10: From the product of step 8: 6-Hydroxymethyl-7,8-dihydropterin diphosphate <=> Dihydropteroate. 6-Hydroxymethyl-7,8-dihydropterin diphosphate + 4-Aminobenzoate <=> Diphosphate + Dihydropteroate (R03067, EC 2.5.1.15). Catalysed by dihydropteroate synthase: folP.
Step 11: Dihydropteroate <=> Dihydrofolate. ATP + Dihydropteroate + L-Glutamate <=> ADP + Orthophosphate + Dihydrofolate (R02237, EC 6.3.2.12, 6.3.2.17). Catalysed by dihydrofolate synthase / folylpolyglutamate synthase: LIS82_20325.
Step 12: Dihydrofolate <=> Tetrahydrofolate. Tetrahydrofolate + NAD+ <=> Dihydrofolate + NADH + H+ (R00936, EC 1.5.1.3). Catalysed by dihydrofolate reductase: LIS82_17565. Alternatively: Tetrahydrofolate + NADP+ <=> Dihydrofolate + NADPH + H+ (R00939, EC 1.5.1.3). Catalysed by dihydrofolate reductase: LIS82_17565.

Pentose phosphate pathway (Pentose phosphate cycle) (module M00004, complete in this genome):
Step 1: beta-D-Glucose 6-phosphate <=> D-Glucono-1,5-lactone 6-phosphate. beta-D-Glucose 6-phosphate + NADP+ <=> D-Glucono-1,5-lactone 6-phosphate + NADPH + H+ (R02736, EC 1.1.1.363, 1.1.1.49). Catalysed by glucose-6-phosphate 1-dehydrogenase: zwf (LIS82_18755). Alternatively: beta-D-Glucose 6-phosphate + NAD+ <=> D-Glucono-1,5-lactone 6-phosphate + NADH + H+ (R10907, EC 1.1.1.363). Catalysed by glucose-6-phosphate 1-dehydrogenase: zwf.
Step 2: D-Glucono-1,5-lactone 6-phosphate <=> 6-Phospho-D-gluconate. D-Glucono-1,5-lactone 6-phosphate + H2O <=> 6-Phospho-D-gluconate (R02035, EC 3.1.1.31). Catalysed by 6-phosphogluconolactonase: LIS82_04205.
Step 3: 6-Phospho-D-gluconate <=> D-Ribulose 5-phosphate. 6-Phospho-D-gluconate + NADP+ <=> D-Ribulose 5-phosphate + CO2 + NADPH + H+ (R01528, EC 1.1.1.44). Catalysed by 6-phosphogluconate dehydrogenase: gndA (LIS82_18830), gnd (LIS82_26085). Alternatively: 6-Phospho-D-gluconate + NAD+ <=> D-Ribulose 5-phosphate + CO2 + NADH + H+ (R10221, EC 1.1.1.343). Catalysed by 6-phosphogluconate dehydrogenase: gndA, gnd.
Step 4: D-Ribulose 5-phosphate <=> D-Xylulose 5-phosphate (R01529, EC 5.1.3.1). Catalysed by ribulose-phosphate 3-epimerase: rpe (LIS82_11025), rpe (LIS82_17365).
Step 5: From the product of step 3: D-Ribulose 5-phosphate <=> D-Ribose 5-phosphate. D-Ribose 5-phosphate <=> D-Ribulose 5-phosphate (R01056, EC 5.3.1.6). Catalysed by ribose 5-phosphate isomerase B: rpiB (LIS82_25290).
Step 6: D-Ribose 5-phosphate + D-Xylulose 5-phosphate <=> Sedoheptulose 7-phosphate + D-Glyceraldehyde 3-phosphate. Sedoheptulose 7-phosphate + D-Glyceraldehyde 3-phosphate <=> D-Ribose 5-phosphate + D-Xylulose 5-phosphate (R01641, EC 2.2.1.1). Catalysed by transketolase: tkt (LIS82_12020).
Step 7: Sedoheptulose 7-phosphate + D-Glyceraldehyde 3-phosphate <=> D-Erythrose 4-phosphate + D-Fructose 6-phosphate (R08575, EC 2.2.1.2). Catalysed by transaldolase: fsa (LIS82_25375).
Step 8: D-Erythrose 4-phosphate + D-Xylulose 5-phosphate <=> D-Fructose 6-phosphate + D-Glyceraldehyde 3-phosphate. D-Fructose 6-phosphate + D-Glyceraldehyde 3-phosphate <=> D-Erythrose 4-phosphate + D-Xylulose 5-phosphate (R01067, EC 2.2.1.1). Catalysed by transketolase: tkt.
Step 9: D-Fructose 6-phosphate <=> alpha-D-Glucose 6-phosphate. alpha-D-Glucose 6-phosphate <=> D-Fructose 6-phosphate (R13199, EC 5.3.1.9). Catalysed by glucose-6-phosphate isomerase: LIS82_22455.
Step 10: alpha-D-Glucose 6-phosphate <=> beta-D-Glucose 6-phosphate (R02739, EC 5.3.1.9). Catalysed by glucose-6-phosphate isomerase: LIS82_22455.

Valine/isoleucine biosynthesis, pyruvate => valine / 2-oxobutanoate => isoleucine (module M00019, complete in this genome):
Step 1: Pyruvate <=> (S)-2-Acetolactate. (S)-2-Acetolactate + CO2 <=> 2 Pyruvate (R00226, EC 2.2.1.6). Catalysed by acetolactate synthase I/II/III large subunit: LIS82_01185, ilvB (LIS82_20460); acetolactate synthase I/III small subunit: ilvN (LIS82_20455).
Step 2: (S)-2-Acetolactate <=> 3-Hydroxy-3-methyl-2-oxobutanoic acid (R05071, EC 1.1.1.86). Catalysed by ketol-acid reductoisomerase: ilvC (LIS82_20450).
Step 3: 3-Hydroxy-3-methyl-2-oxobutanoic acid => (R)-2,3-Dihydroxy-3-methylbutanoate. (R)-2,3-Dihydroxy-3-methylbutanoate + NADP+ <=> 3-Hydroxy-3-methyl-2-oxobutanoic acid + NADPH + H+ (R04440, EC 1.1.1.86). Catalysed by ketol-acid reductoisomerase: ilvC.
- Alternative to steps 2-3: (S)-2-Acetolactate => (R)-2,3-Dihydroxy-3-methylbutanoate. (R)-2,3-Dihydroxy-3-methylbutanoate + NADP+ <=> (S)-2-Acetolactate + NADPH + H+ (R04439, EC 1.1.1.86). Catalysed by ketol-acid reductoisomerase: ilvC.
Step 4: (R)-2,3-Dihydroxy-3-methylbutanoate <=> 3-Methyl-2-oxobutanoic acid. (R)-2,3-Dihydroxy-3-methylbutanoate <=> 3-Methyl-2-oxobutanoic acid + H2O (R04441, EC 4.2.1.9). Catalysed by dihydroxy-acid dehydratase: ilvD (LIS82_17645).
Step 5: 3-Methyl-2-oxobutanoic acid <=> L-Valine. L-Valine + 2-Oxoglutarate <=> 3-Methyl-2-oxobutanoic acid + L-Glutamate (R01214, EC 2.6.1.42). Catalysed by branched-chain amino acid aminotransferase: LIS82_14055.
Step 6: New starting compound: 2-Oxobutanoate <=> (S)-2-Aceto-2-hydroxybutanoate. Pyruvate + 2-Oxobutanoate <=> (S)-2-Aceto-2-hydroxybutanoate + CO2 (R08648, EC 2.2.1.6). Catalysed by acetolactate synthase I/II/III large subunit: LIS82_01185, ilvB; acetolactate synthase I/III small subunit: ilvN.
Step 7: (S)-2-Aceto-2-hydroxybutanoate <=> (R)-3-Hydroxy-3-methyl-2-oxopentanoate (R05069, EC 1.1.1.86). Catalysed by ketol-acid reductoisomerase: ilvC.
Step 8: (R)-3-Hydroxy-3-methyl-2-oxopentanoate => (R)-2,3-Dihydroxy-3-methylpentanoate. (R)-2,3-Dihydroxy-3-methylpentanoate + NADP+ <=> (R)-3-Hydroxy-3-methyl-2-oxopentanoate + NADPH + H+ (R05068, EC 1.1.1.86). Catalysed by ketol-acid reductoisomerase: ilvC.
Step 9: (R)-2,3-Dihydroxy-3-methylpentanoate <=> (S)-3-Methyl-2-oxopentanoic acid. (R)-2,3-Dihydroxy-3-methylpentanoate <=> (S)-3-Methyl-2-oxopentanoic acid + H2O (R05070, EC 4.2.1.9). Catalysed by dihydroxy-acid dehydratase: ilvD.
Step 10: (S)-3-Methyl-2-oxopentanoic acid <=> L-Isoleucine. L-Isoleucine + 2-Oxoglutarate <=> (S)-3-Methyl-2-oxopentanoic acid + L-Glutamate (R02199, EC 2.6.1.42). Catalysed by branched-chain amino acid aminotransferase: LIS82_14055.

De novo purine biosynthesis, PRPP + glutamine => IMP (module M00048, complete in this genome):
Step 1: 5-Phospho-alpha-D-ribose 1-diphosphate + L-Glutamine <=> 5-Phosphoribosylamine. 5-Phosphoribosylamine + Diphosphate + L-Glutamate <=> L-Glutamine + 5-Phospho-alpha-D-ribose 1-diphosphate + H2O (R01072, EC 2.4.2.14). Catalysed by amidophosphoribosyltransferase: purF (LIS82_03245).
Step 2: 5-Phosphoribosylamine <=> 5'-Phosphoribosylglycinamide. ATP + 5-Phosphoribosylamine + Glycine <=> ADP + Orthophosphate + 5'-Phosphoribosylglycinamide (R04144, EC 6.3.4.13). Catalysed by phosphoribosylamine---glycine ligase: purD (LIS82_03265).
Step 3: 5'-Phosphoribosylglycinamide <=> 5'-Phosphoribosyl-N-formylglycinamide. 10-Formyltetrahydrofolate + 5'-Phosphoribosylglycinamide <=> Tetrahydrofolate + 5'-Phosphoribosyl-N-formylglycinamide (R04325, EC 2.1.2.2). Catalysed by phosphoribosylglycinamide formyltransferase 1: purN (LIS82_03255).
Step 4: 5'-Phosphoribosyl-N-formylglycinamide <=> 2-(Formamido)-N1-(5'-phosphoribosyl)acetamidine. ATP + 5'-Phosphoribosyl-N-formylglycinamide + L-Glutamine + H2O <=> ADP + Orthophosphate + 2-(Formamido)-N1-(5'-phosphoribosyl)acetamidine + L-Glutamate (R04463, EC 6.3.5.3). Catalysed by phosphoribosylformylglycinamidine synthase subunit PurS: purS (LIS82_03230); phosphoribosylformylglycinamidine synthase subunit PurQ / glutaminase: purQ (LIS82_03235); phosphoribosylformylglycinamidine synthase subunit PurL: purL (LIS82_03240).
Step 5: 2-(Formamido)-N1-(5'-phosphoribosyl)acetamidine <=> Aminoimidazole ribotide. ATP + 2-(Formamido)-N1-(5'-phosphoribosyl)acetamidine <=> ADP + Orthophosphate + Aminoimidazole ribotide (R04208, EC 6.3.3.1). Catalysed by phosphoribosylformylglycinamidine cyclo-ligase: purM (LIS82_03250).
Step 6: Aminoimidazole ribotide <=> 5-Carboxyamino-1-(5-phospho-D-ribosyl)imidazole. ATP + Aminoimidazole ribotide + HCO3- <=> ADP + Orthophosphate + 5-Carboxyamino-1-(5-phospho-D-ribosyl)imidazole (R07404, EC 6.3.4.18). Catalysed by 5-(carboxyamino)imidazole ribonucleotide synthase: purK (LIS82_03215).
Step 7: 5-Carboxyamino-1-(5-phospho-D-ribosyl)imidazole <=> 1-(5-Phospho-D-ribosyl)-5-amino-4-imidazolecarboxylate (R07405, EC 5.4.99.18). Catalysed by 5-(carboxyamino)imidazole ribonucleotide mutase: purE (LIS82_03210).
Step 8: 1-(5-Phospho-D-ribosyl)-5-amino-4-imidazolecarboxylate <=> 1-(5'-Phosphoribosyl)-5-amino-4-(N-succinocarboxamide)-imidazole. ATP + 1-(5-Phospho-D-ribosyl)-5-amino-4-imidazolecarboxylate + L-Aspartate <=> ADP + Orthophosphate + 1-(5'-Phosphoribosyl)-5-amino-4-(N-succinocarboxamide)-imidazole (R04591, EC 6.3.2.6). Catalysed by phosphoribosylaminoimidazole-succinocarboxamide synthase: LIS82_03225.
Step 9: 1-(5'-Phosphoribosyl)-5-amino-4-(N-succinocarboxamide)-imidazole <=> 1-(5'-Phosphoribosyl)-5-amino-4-imidazolecarboxamide. 1-(5'-Phosphoribosyl)-5-amino-4-(N-succinocarboxamide)-imidazole <=> Fumarate + 1-(5'-Phosphoribosyl)-5-amino-4-imidazolecarboxamide (R04559, EC 4.3.2.2). Catalysed by adenylosuccinate lyase: purB (LIS82_03220).
Step 10: 1-(5'-Phosphoribosyl)-5-amino-4-imidazolecarboxamide <=> 1-(5'-Phosphoribosyl)-5-formamido-4-imidazolecarboxamide. 10-Formyltetrahydrofolate + 1-(5'-Phosphoribosyl)-5-amino-4-imidazolecarboxamide <=> Tetrahydrofolate + 1-(5'-Phosphoribosyl)-5-formamido-4-imidazolecarboxamide (R04560, EC 2.1.2.3). Catalysed by phosphoribosylaminoimidazolecarboxamide formyltransferase / IMP cyclohydrolase: purH (LIS82_03260).
Step 11: 1-(5'-Phosphoribosyl)-5-formamido-4-imidazolecarboxamide <=> IMP. IMP + H2O <=> 1-(5'-Phosphoribosyl)-5-formamido-4-imidazolecarboxamide (R01127, EC 3.5.4.10). Catalysed by phosphoribosylaminoimidazolecarboxamide formyltransferase / IMP cyclohydrolase: purH.

Histidine biosynthesis, PRPP => histidine (module M00026, complete in this genome):
Step 1: 5-Phospho-alpha-D-ribose 1-diphosphate <=> 1-(5-Phospho-D-ribosyl)-ATP. 1-(5-Phospho-D-ribosyl)-ATP + Diphosphate <=> ATP + 5-Phospho-alpha-D-ribose 1-diphosphate (R01071, EC 2.4.2.17). Catalysed by ATP phosphoribosyltransferase: hisG (LIS82_23980).
Step 2: 1-(5-Phospho-D-ribosyl)-ATP <=> Phosphoribosyl-AMP. 1-(5-Phospho-D-ribosyl)-ATP + H2O <=> Phosphoribosyl-AMP + Diphosphate (R04035, EC 3.6.1.31). Catalysed by phosphoribosyl-AMP cyclohydrolase / phosphoribosyl-ATP pyrophosphohydrolase: hisIE (LIS82_23950).
Step 3: Phosphoribosyl-AMP <=> 5-(5-Phospho-D-ribosylaminoformimino)-1-(5-phosphoribosyl)-imidazole-4-carboxamide. Phosphoribosyl-AMP + H2O <=> 5-(5-Phospho-D-ribosylaminoformimino)-1-(5-phosphoribosyl)-imidazole-4-carboxamide (R04037, EC 3.5.4.19). Catalysed by phosphoribosyl-AMP cyclohydrolase / phosphoribosyl-ATP pyrophosphohydrolase: hisIE.
Step 4: 5-(5-Phospho-D-ribosylaminoformimino)-1-(5-phosphoribosyl)-imidazole-4-carboxamide <=> N-(5'-Phospho-D-1'-ribulosylformimino)-5-amino-1-(5''-phospho-D-ribosyl)-4-imidazolecarboxamide (R04640, EC 5.3.1.16). Catalysed by phosphoribosylformimino-5-aminoimidazole carboxamide ribotide isomerase: hisA (LIS82_23960).
Step 5: N-(5'-Phospho-D-1'-ribulosylformimino)-5-amino-1-(5''-phospho-D-ribosyl)-4-imidazolecarboxamide <=> D-erythro-1-(Imidazol-4-yl)glycerol 3-phosphate. N-(5'-Phospho-D-1'-ribulosylformimino)-5-amino-1-(5''-phospho-D-ribosyl)-4-imidazolecarboxamide + L-Glutamine <=> D-erythro-1-(Imidazol-4-yl)glycerol 3-phosphate + 1-(5'-Phosphoribosyl)-5-amino-4-imidazolecarboxamide + L-Glutamate (R04558, EC 4.3.2.10). Catalysed by imidazole glycerol-phosphate synthase subunit HisF: hisF (LIS82_23955); imidazole glycerol-phosphate synthase subunit HisH: hisH (LIS82_23965).
Step 6: D-erythro-1-(Imidazol-4-yl)glycerol 3-phosphate <=> 3-(Imidazol-4-yl)-2-oxopropyl phosphate. D-erythro-1-(Imidazol-4-yl)glycerol 3-phosphate <=> 3-(Imidazol-4-yl)-2-oxopropyl phosphate + H2O (R03457, EC 4.2.1.19). Catalysed by imidazoleglycerol-phosphate dehydratase: hisB (LIS82_23970).
Step 7: 3-(Imidazol-4-yl)-2-oxopropyl phosphate <=> L-Histidinol phosphate. L-Histidinol phosphate + 2-Oxoglutarate <=> 3-(Imidazol-4-yl)-2-oxopropyl phosphate + L-Glutamate (R03243, EC 2.6.1.9). Catalysed by histidinol-phosphate aminotransferase: hisC (LIS82_12755), hisC (LIS82_18165).
Step 8: L-Histidinol phosphate <=> L-Histidinol. L-Histidinol phosphate + H2O <=> L-Histidinol + Orthophosphate (R03013, EC 3.1.3.15). Catalysed by histidinol-phosphatase (PHP family): LIS82_18425, hisJ (LIS82_21065).
Step 9: L-Histidinol <=> L-Histidinal. L-Histidinol + NAD+ <=> L-Histidinal + NADH + H+ (R03012, EC 1.1.1.23). Catalysed by histidinol dehydrogenase: hisD (LIS82_23975).
Step 10: L-Histidinal <=> L-Histidine. L-Histidinal + H2O + NAD+ <=> L-Histidine + NADH + H+ (R01163, EC 1.1.1.23). Catalysed by histidinol dehydrogenase: hisD.

Methionine biosynthesis, aspartate => homoserine => methionine (module M00017, complete in this genome):
Step 1: L-Aspartate <=> 4-Phospho-L-aspartate. ATP + L-Aspartate <=> ADP + 4-Phospho-L-aspartate (R00480, EC 2.7.2.4). Catalysed by aspartate kinase: LIS82_03825, dapG (LIS82_11520), LIS82_20535.
Step 2: 4-Phospho-L-aspartate <=> L-Aspartate 4-semialdehyde. L-Aspartate 4-semialdehyde + Orthophosphate + NADP+ <=> 4-Phospho-L-aspartate + NADPH + H+ (R02291, EC 1.2.1.11). Catalysed by aspartate-semialdehyde dehydrogenase: asd (LIS82_11515).
Step 3: L-Aspartate 4-semialdehyde <=> L-Homoserine. L-Homoserine + NAD+ <=> L-Aspartate 4-semialdehyde + NADH + H+ (R01773, EC 1.1.1.3). Catalysed by homoserine dehydrogenase: LIS82_22705. Alternatively: L-Homoserine + NADP+ <=> L-Aspartate 4-semialdehyde + NADPH + H+ (R01775, EC 1.1.1.3). Catalysed by homoserine dehydrogenase: LIS82_22705.
Step 4: L-Homoserine <=> O-Succinyl-L-homoserine. Succinyl-CoA + L-Homoserine <=> CoA + O-Succinyl-L-homoserine (R01777, EC 2.3.1.46). Catalysed by homoserine O-acetyltransferase/O-succinyltransferase: LIS82_07070; homoserine O-succinyltransferase/O-acetyltransferase: metA (LIS82_17690).
Step 5: O-Succinyl-L-homoserine <=> L-Cystathionine. O-Succinyl-L-homoserine + L-Cysteine <=> L-Cystathionine + Succinate (R03260, EC 2.5.1.48). Catalysed by cystathionine gamma-synthase: LIS82_14410.
Step 6: From the product of step 3: L-Homoserine <=> O-Phospho-L-homoserine. ATP + L-Homoserine <=> ADP + O-Phospho-L-homoserine (R01771, EC 2.7.1.39). Catalysed by homoserine kinase: thrB (LIS82_22695).
Step 7: O-Phospho-L-homoserine <=> L-Cystathionine. Reaction R13363.
